A KEGG organism pathway
Organism: Mycoplasma tullyi (Prokaryotes > Bacteria > Mycoplasmatota > Mycoplasma)
Derived from the reference map by orthology, which does not show that the pathway is active here.

Reaction sequence 1
1) Acetyl-CoA <=> Acetyl phosphate. Acetyl-CoA + Orthophosphate <=> CoA + Acetyl phosphate (R00230, EC 2.3.1.8). Catalysed by phosphate acetyltransferase: pta (H3143_03075).
2) Acetyl phosphate <=> Acetate. ATP + Acetate <=> ADP + Acetyl phosphate (R00315, EC 2.7.2.1). Catalysed by acetate kinase: H3143_02430.

Reaction sequence 2 (genes listed for only part of it)
1) CO2 + D-Ribulose 1,5-bisphosphate <=> 3-Phospho-D-glycerate. Reaction R00024. No gene is listed for this step.
2) 3-Phospho-D-glycerate <=> 3-Phospho-D-glyceroyl phosphate. ATP + 3-Phospho-D-glycerate <=> ADP + 3-Phospho-D-glyceroyl phosphate (R01512, EC 2.7.2.3). Catalysed by phosphoglycerate kinase: H3143_01450.
3) 3-Phospho-D-glyceroyl phosphate <=> D-Glyceraldehyde 3-phosphate. D-Glyceraldehyde 3-phosphate + Orthophosphate + NAD+ <=> 3-Phospho-D-glyceroyl phosphate + NADH + H+ (R01061, EC 1.2.1.12). Catalysed by glyceraldehyde 3-phosphate dehydrogenase (phosphorylating): gap (H3143_01445).
4) D-Glyceraldehyde 3-phosphate <=> Glycerone phosphate (R01015, EC 5.3.1.1). Catalysed by triosephosphate isomerase (TIM): H3143_02880.
5) D-Glyceraldehyde 3-phosphate + Glycerone phosphate <=> D-Fructose 1,6-bisphosphate. D-Fructose 1,6-bisphosphate <=> Glycerone phosphate + D-Glyceraldehyde 3-phosphate (R01068, EC 4.1.2.13). Catalysed by fructose-bisphosphate aldolase, class II: fba (H3143_03275).
6) D-Fructose 1,6-bisphosphate <=> D-Fructose 6-phosphate. Reaction R00762. No gene is listed for this step.
7) D-Fructose 6-phosphate + D-Glyceraldehyde 3-phosphate <=> D-Erythrose 4-phosphate + D-Xylulose 5-phosphate (R01067, EC 2.2.1.1). Catalysed by transketolase: H3143_00140, H3143_02830.
8) D-Erythrose 4-phosphate + Glycerone phosphate <=> Sedoheptulose 1,7-bisphosphate. Sedoheptulose 1,7-bisphosphate <=> Glycerone phosphate + D-Erythrose 4-phosphate (R01829, EC 4.1.2.13). Catalysed by fructose-bisphosphate aldolase, class II: fba.
9) From the product of step 7: D-Erythrose 4-phosphate + D-Fructose 6-phosphate <=> Sedoheptulose 7-phosphate + D-Glyceraldehyde 3-phosphate. Reaction R08575. No gene is listed for this step.
10) From the product of step 8: Sedoheptulose 1,7-bisphosphate <=> Sedoheptulose 7-phosphate. Reaction R01845. No gene is listed for this step.
11) Sedoheptulose 7-phosphate + D-Glyceraldehyde 3-phosphate <=> D-Ribose 5-phosphate + D-Xylulose 5-phosphate (R01641, EC 2.2.1.1). Catalysed by transketolase: H3143_00140, H3143_02830.
12) D-Ribose 5-phosphate <=> D-Ribulose 5-phosphate (R01056, EC 5.3.1.6). Catalysed by ribose 5-phosphate isomerase B: H3143_00665.
13) From the product of step 11: D-Xylulose 5-phosphate <=> D-Ribulose 5-phosphate. D-Ribulose 5-phosphate <=> D-Xylulose 5-phosphate (R01529, EC 5.1.3.1). Catalysed by ribulose-phosphate 3-epimerase: H3143_03150.
14) D-Ribulose 5-phosphate <=> D-Ribulose 1,5-bisphosphate. Reaction R01523. No gene is listed for this step.

Reaction sequence 3 (genes listed for only part of it)
1) beta-D-Glucose 6-phosphate <=> D-Glucono-1,5-lactone 6-phosphate. Reaction R02736 or R10907. No gene is listed for this step.
2) D-Glucono-1,5-lactone 6-phosphate <=> 6-Phospho-D-gluconate. Reaction R02035. No gene is listed for this step.
3) 6-Phospho-D-gluconate <=> D-Ribulose 5-phosphate. Reaction R01528 or R10221. No gene is listed for this step.
4) D-Ribulose 5-phosphate <=> D-Xylulose 5-phosphate. Reaction R01529 (H3143_03150), as in step 13 of reaction sequence 2.
5) From the product of step 3: D-Ribulose 5-phosphate <=> D-Ribose 5-phosphate. Reaction R01056 (H3143_00665), as in step 12 of reaction sequence 2.
6) D-Ribose 5-phosphate + D-Xylulose 5-phosphate <=> Sedoheptulose 7-phosphate + D-Glyceraldehyde 3-phosphate. Reaction R01641 (H3143_00140, H3143_02830), as in step 11 of reaction sequence 2.
7) Sedoheptulose 7-phosphate + D-Glyceraldehyde 3-phosphate <=> D-Erythrose 4-phosphate + D-Fructose 6-phosphate. Reaction R08575. No gene is listed for this step.
8) D-Erythrose 4-phosphate + D-Xylulose 5-phosphate <=> D-Fructose 6-phosphate + D-Glyceraldehyde 3-phosphate. Reaction R01067 (H3143_00140, H3143_02830), as in step 7 of reaction sequence 2.
9) D-Fructose 6-phosphate <=> alpha-D-Glucose 6-phosphate. alpha-D-Glucose 6-phosphate <=> D-Fructose 6-phosphate (R13199, EC 5.3.1.9). Catalysed by glucose-6-phosphate isomerase: H3143_03155.
10) alpha-D-Glucose 6-phosphate <=> beta-D-Glucose 6-phosphate (R02739, EC 5.3.1.9). Catalysed by glucose-6-phosphate isomerase: H3143_03155.

Further reactions
* Glycine <=> L-Serine. 5,10-Methylenetetrahydrofolate + Glycine + H2O <=> Tetrahydrofolate + L-Serine (R00945, EC 2.1.2.1). Catalysed by glycine hydroxymethyltransferase: H3143_01345.
* 2-Phospho-D-glycerate <=> Phosphoenolpyruvate. 2-Phospho-D-glycerate <=> Phosphoenolpyruvate + H2O (R00658, EC 4.2.1.11). Catalysed by enolase 1/2/3: eno (H3143_02515).
* 10-Formyltetrahydrofolate <=> 5,10-Methenyltetrahydrofolate. 5,10-Methenyltetrahydrofolate + H2O <=> 10-Formyltetrahydrofolate + H+ (R01655, EC 3.5.4.9). Catalysed by methylenetetrahydrofolate dehydrogenase (NADP+) / methenyltetrahydrofolate cyclohydrolase: H3143_03395.
* 5,10-Methenyltetrahydrofolate <=> 5,10-Methylenetetrahydrofolate. 5,10-Methylenetetrahydrofolate + NADP+ <=> 5,10-Methenyltetrahydrofolate + NADPH (R01220, EC 1.5.1.5). Catalysed by methylenetetrahydrofolate dehydrogenase (NADP+) / methenyltetrahydrofolate cyclohydrolase: H3143_03395.
* D-Fructose 6-phosphate <=> D-Fructose 1,6-bisphosphate. ATP + D-Fructose 6-phosphate <=> ADP + D-Fructose 1,6-bisphosphate (R00756, EC 2.7.1.11). Catalysed by 6-phosphofructokinase 1: H3143_02395.
* Acetaldehyde <=> Acetate. Acetaldehyde + NAD+ + H2O <=> Acetate + NADH + H+ (R00710, EC 1.2.1.3). Catalysed by aldehyde dehydrogenase (NAD+): H3143_03380.
* Pyruvate <=> Phosphoenolpyruvate. ATP + Pyruvate <=> ADP + Phosphoenolpyruvate (R00200, EC 2.7.1.40). Catalysed by pyruvate kinase: pyk (H3143_02390).
* Pyruvate <=> Acetyl-CoA. Pyruvate + CoA + NAD+ <=> Acetyl-CoA + CO2 + NADH + H+ (R00209, EC 1.2.1.104). Catalysed by pyruvate dehydrogenase E1 component subunit alpha: pdhA (H3143_02420); pyruvate dehydrogenase E1 component subunit beta: H3143_02415; dihydrolipoyl dehydrogenase: lpdA (H3143_02405); pyruvate dehydrogenase E2 component (dihydrolipoyllysine-residue acetyltransferase): H3143_02410.
* 2-Oxoglutarate <=> Succinyl-CoA. 2-Oxoglutarate + CoA + NAD+ <=> Succinyl-CoA + CO2 + NADH + H+ (R08549, EC 1.2.1.105). Catalysed by dihydrolipoyl dehydrogenase: lpdA.
* D-Glyceraldehyde 3-phosphate <=> 3-Phospho-D-glycerate. D-Glyceraldehyde 3-phosphate + NADP+ + H2O <=> 3-Phospho-D-glycerate + NADPH + H+ (R01058, EC 1.2.1.9). Catalysed by glyceraldehyde-3-phosphate dehydrogenase (NADP+): H3143_00640.
* D-Ribose 5-phosphate <=> 5-Phospho-alpha-D-ribose 1-diphosphate. ATP + D-Ribose 5-phosphate <=> AMP + 5-Phospho-alpha-D-ribose 1-diphosphate (R01049, EC 2.7.6.1). Catalysed by ribose-phosphate pyrophosphokinase: H3143_02850.
* L-Serine <=> 5,10-Methylenetetrahydromethanopterin. L-Serine + 5,6,7,8-Tetrahydromethanopterin <=> 5,10-Methylenetetrahydromethanopterin + Glycine + H2O (R09099, EC 2.1.2.1). Catalysed by glycine hydroxymethyltransferase: H3143_01345.
* 2-Phospho-D-glycerate <=> 3-Phospho-D-glycerate (R01518, EC 5.4.2.12). Catalysed by 2,3-bisphosphoglycerate-independent phosphoglycerate mutase: H3143_02875.
* alpha-D-Glucose 6-phosphate <=> beta-D-Fructose 6-phosphate (R02740, EC 5.3.1.9). Catalysed by glucose-6-phosphate isomerase: H3143_03155.
* 3'-Phosphoadenylyl sulfate <=> Adenylyl sulfate. 3'-Phosphoadenylyl sulfate + H2O <=> Adenylyl sulfate + Orthophosphate (R00508, EC 3.1.3.7). Catalysed by bifunctional oligoribonuclease and PAP phosphatase NrnA: H3143_00180, H3143_02480.
* D-Fructose 1-phosphate <=> Glycerone phosphate. D-Fructose 1-phosphate <=> Glycerone phosphate + D-Glyceraldehyde (R02568, EC 4.1.2.13). Catalysed by fructose-bisphosphate aldolase, class II: fba.
* (S)-Lactate <=> Pyruvate. (S)-Lactate + NAD+ <=> Pyruvate + NADH + H+ (R00703, EC 1.1.1.27). Catalysed by L-lactate dehydrogenase: H3143_00360.
* D-Allose 6-phosphate <=> D-Allulose 6-phosphate (R09030, EC 5.3.1.6). Catalysed by ribose 5-phosphate isomerase B: H3143_00665.
* Chloroacetaldehyde <=> Chloroacetic acid. Chloroacetaldehyde + NAD+ + H2O <=> Chloroacetic acid + NADH + H+ (R05286, EC 1.2.1.3). Catalysed by aldehyde dehydrogenase (NAD+): H3143_03380.
* trans-3-Chloroallyl aldehyde <=> trans-3-Chloroacrylic acid. trans-3-Chloroallyl aldehyde + H2O <=> trans-3-Chloroacrylic acid + 2 H+ (R05237, EC 1.2.1.3). Catalysed by aldehyde dehydrogenase (NAD+): H3143_03380.
* cis-3-Chloroallyl aldehyde <=> cis-3-Chloroacrylic acid. cis-3-Chloroallyl aldehyde + H2O <=> cis-3-Chloroacrylic acid + 2 H+ (R05238, EC 1.2.1.3). Catalysed by aldehyde dehydrogenase (NAD+): H3143_03380.

Name of this pathway: Microbial metabolism in diverse environments - Mycoplasma tullyi
KEGG pathway mtuy01120
Class: Pathway map

Modules complete in this genome
* Phosphate acetyltransferase-acetate kinase pathway, acetyl-CoA => acetate (M00579)
